Lactobacillus crispatus MV-1A-US (Tjmoutinho/Lactobacillus), a genome-scale metabolic model of Lactobacillus crispatus: subsystems with one or two reactions
The model file names no subsystems; reactions are grouped by the subsystem or pathway that their identifiers have in BiGG, VMH, KEGG or MetaCyc, so a group may be only a fragment of its pathway.

Limonene and pinene degradation
1. trans-2-Methyl-5-isopropylhexa-2,5-dienal dehydrogenase, EC 1.2.1.-
   H2O + NAD + trans-2-Methyl-5-isopropylhexa-2,5-dienal <=> NADH + 2 H+ + trans-2-Methyl-5-isopropylhexa-2,5-dienoic acid  (cytosol)
   Genes: 575596_._3_._peg_._327
2. cis-2-Methyl-5-isopropylhexa-2,5-dienal dehydrogenase, EC 1.2.1.-
   H2O + NAD + cis-2-Methyl-5-isopropylhexa-2,5-dienal <=> NADH + 2 H+ + cis-2-Methyl-5-isopropylhexa-2,5-dienoic acid  (cytosol)
   Genes: 575596_._3_._peg_._327

S-adenosyl-L-methionine cycle I
1. S-ribosylhomocysteine lyase, EC 4.4.1.21
   S-Ribosylhomocysteine => Homocysteine + 4-5-dihydroxy-2-3-pentanedione  (cytosol)
   Genes: 575596_._3_._peg_._1899

Methane metabolism
1. ATP:D-fructose-6-phosphate 1-phosphotransferase, EC 2.7.1.11
   ATP + D-fructose-6-phosphate <=> ADP + H+ + D-fructose-1,6-bisphosphate  (cytosol)
   Genes: 575596_._3_._peg_._1629 or (575596_._3_._peg_._836 or 575596_._3_._peg_._837)
2. D-fructose-1,6-bisphosphate D-glyceraldehyde-3-phosphate-lyase (glycerone-phosphate-forming), EC 4.1.2.13
   D-fructose-1,6-bisphosphate <=> Glycerone-phosphate + Glyceraldehyde3-phosphate  (cytosol)
   Genes: 575596_._3_._peg_._1469

(aminomethyl)phosphonate degradation
1. diphosphate phosphohydrolase, EC 3.6.1.1
   H2O + PPi => 2 Phosphate + H+  (cytosol)
   Genes: 575596_._3_._peg_._1817

beta-Alanine metabolism
1. N-Acetyl-beta-alanine amidohydrolase, EC 3.5.1.21
   H2O + N-Acetyl-beta-alanine <=> Acetate + beta-Alanine  (cytosol)
   Genes: 575596_._3_._peg_._1517 or 575596_._3_._peg_._628

Phosphonate and phosphinate metabolism
1. CTP:ethanolamine-phosphate cytidylyltransferase, EC 2.7.7.14
   CTP + Ciliatine <=> PPi + H+ + CMPciliatine  (cytosol)
   Genes: 575596_._3_._peg_._1589

Taurine and hypotaurine metabolism
1. ATP:acetate phosphotransferase, EC 2.7.2.1, 2.7.2.15
   ATP + Acetate <=> ADP + Acetylphosphate  (cytosol)
   Genes: 575596_._3_._peg_._1051 or 575596_._3_._peg_._109 or 575596_._3_._peg_._1195
2. acetyl-CoA:phosphate acetyltransferase, EC 2.3.1.8
   Phosphate + Acetyl-CoA <=> CoA + Acetylphosphate  (cytosol)
   Genes: 575596_._3_._peg_._141

pyruvate fermentation to opines
1. N-(D-1-carboxyethyl)-beta-alanine:NAD+ oxidoreductase (beta-alanine-forming), EC 1.5.1.26
   H2O + NAD + beta-Alanopine <=> NADH + Pyruvate + H+ + beta-Alanine  (cytosol)
   Genes: 575596_._3_._peg_._1685

Phenylalanine metabolism
1. acetaldehyde:NAD+ oxidoreductase (CoA-acetylating), EC 1.2.1.10
   NAD + CoA + Acetaldehyde <=> NADH + Acetyl-CoA + H+  (cytosol)
   Genes: 575596_._3_._peg_._2030 or 575596_._3_._peg_._2031
2. L-phenylalanine carboxy-lyase (phenylethylamine-forming), EC 4.1.1.28, 4.1.1.53
   L-Phenylalanine + H+ => CO2 + Phenethylamine  (cytosol)
   Genes: 575596_._3_._peg_._826

Fatty Acid Degradation
1. Acetyl-CoA:acetyl-CoA C-acetyltransferase, EC 2.3.1.9
   2 Acetyl-CoA <=> CoA + Acetoacetyl-CoA  (cytosol)
   Genes: 575596_._3_._peg_._219 or 575596_._3_._peg_._219
2. primary_alcohol:NAD+ oxidoreductase, EC 1.1.1.1, 1.1.1.71
   NAD + 1-Alcohol <=> NADH + H+ + RCHO  (cytosol)
   Genes: 575596_._3_._peg_._2030 or 575596_._3_._peg_._2031 or 575596_._3_._peg_._257 or 575596_._3_._peg_._275

L-proline biosynthesis II (from arginine)
1. L-Citrulline N5-carbamoyldihydrolase, EC 3.5.1.20
   H2O + 2 H+ + Citrulline <=> CO2 + NH3 + Ornithine  (cytosol)
   Genes: 575596_._3_._peg_._302

poly(ribitol phosphate) wall teichoic acid biosynthesis I (B. subtilis)
1. UDP-N-acetyl-D-mannosamine:N-acetyl-beta-D-glucosaminyldiphosphoundecaprenol beta-1,4-N-acetylmannosaminyltransferase, EC 2.4.1.187
   UDP-N-acetyl-D-mannosamine + Undecaprenyl diphospho N-acetyl-glucosamine <=> UDP + N-Acetyl-beta-D-mannosaminyl-1,4-N-acetyl-D- glucosaminyldiphosphoundecaprenol  (cytosol)
   Genes: 575596_._3_._peg_._1980

Steroid biosynthesis
1. rxn07312, EC 2.1.1.41
   S-Adenosyl-L-methionine + Cycloartenol <=> S-Adenosyl-homocysteine + H+ + 24-Methylenecycloartanol  (cytosol)
   Genes: 575596_._3_._peg_._1686
2. S-Adenosyl-L-methionine:zymosterol C-methyltransferase, EC 2.1.1.41
   S-Adenosyl-L-methionine + Zymosterol <=> S-Adenosyl-homocysteine + H+ + Fecosterol  (cytosol)
   Genes: 575596_._3_._peg_._1686

fructan biosynthesis
1. sucrose:sucrose 1'-beta-D-fructosyltransferase, EC 2.4.1.99
   2 Sucrose <=> D-Glucose + 1F-beta-D-Fructosylsucrose  (cytosol)
   Genes: 575596_._3_._peg_._1978

glycerol degradation I
1. glycerol transport in/out via diffusion reversible
   Glycerol [cytosol] <=> Glycerol [extracellular]
   Genes: 575596_._3_._peg_._1453 or 575596_._3_._peg_._1515

citrate lyase activation
1. ATP:3'-dephospho-CoA 5-triphosphoribosyltransferase, EC 2.4.2.52, 2.7.8.25
   ATP + Dephospho-CoA <=> Adenine + 2'-(5''-triphosphoribosyl)-3'-dephospho-CoA  (cytosol)
   Genes: 575596_._3_._peg_._28

Clavulanic acid biosynthesis
1. rxn03762, EC 2.5.1.66
   L-Arginine + Glyceraldehyde3-phosphate <=> Phosphate + H+ + L-N2-(2-Carboxyethyl)arginine  (cytosol)
   Genes: 575596_._3_._peg_._527

Carbon fixation in photosynthetic organisms
1. Sedoheptulose 1,7-bisphosphate D-glyceraldehyde-3-phosphate-lyase, EC 4.1.2.-, 4.1.2.13
   Sedoheptulose 1,7-bisphosphate <=> Glycerone-phosphate + D-Erythrose4-phosphate  (cytosol)
   Genes: 575596_._3_._peg_._1469
2. D-fructose-6-phosphate D-erythrose-4-phosphate-lyase (adding phosphate; acetyl-phosphate-forming), EC 4.1.2.22
   Phosphate + D-fructose-6-phosphate => H2O + Acetylphosphate + D-Erythrose4-phosphate  (cytosol)
   Genes: 575596_._3_._peg_._244 or 575596_._3_._peg_._429

Synthesis and degradation of ketone bodies
1. acetyl-CoA:acetoacetyl-CoA C-acetyltransferase (thioester-hydrolysing, carboxymethyl-forming), EC 2.3.3.10, 4.1.3.5
   H2O + Acetyl-CoA + Acetoacetyl-CoA => CoA + H+ + HMG-CoA  (cytosol)
   Genes: 575596_._3_._peg_._217

Ether lipid metabolism
1. rxn07261, EC 2.7.8.1
   CMP + 2 H+ + Plasmenylethanolamine <=> CDPethanolamine + 1-Alkenyl-2-acylglycerol  (cytosol)
   Genes: 575596_._3_._peg_._380
2. CDPethanolamine:1-alkyl-2-acylglycerol ethanolaminephosphotransferase, EC 2.7.8.1
   CDPethanolamine + 1-Alkyl-2-acylglycerol <=> CMP + 2 H+ + 1-Alkyl-2-acylglycerophosphoethanolamine  (cytosol)
   Genes: 575596_._3_._peg_._380

succinoglycan biosynthesis
1. UDP galactose:undecaprenyl-phosphate galactose phosphotransferase, EC 2.7.8.6
   UDP-galactose + Undecaprenylphosphate <=> UMP + alpha-D-Galactosyl-diphosphoundecaprenol  (cytosol)
   Genes: 575596_._3_._peg_._1856

Ascorbate and aldarate metabolism
1. L-ascorbate 6-phosphate lactonase, EC 3.1.1.-
   H2O + L-Ascorbate 6-phosphate => 3-keto-L-gulonate-6-phosphate  (cytosol)
   Genes: 575596_._3_._peg_._438
2. rxn07493, EC 2.7.7.-, 2.7.7.69
   Phosphate + H+ + GDP-L-galactose <=> GDP + L-Galactose 1-phosphate  (cytosol)
   Genes: 575596_._3_._peg_._1734

Polycyclic aromatic hydrocarbon degradation
1. rxn03921, EC 1.2.1.-
   H2O + NAD + 1-Hydroxy-2-naphthaldehyde <=> NADH + 2 H+ + 1-Hydroxy-2-naphthoate  (cytosol)
   Genes: 575596_._3_._peg_._327
2. 2-formylbenzoate:NAD+ oxidoreductase, EC 1.2.1.78
   H2O + NAD + o-Formylbenzoic acid <=> NADH + 2 H+ + Phthalate  (cytosol)
   Genes: 575596_._3_._peg_._327

Lysine degradation
1. 6-Amino-2-oxohexanoate cyclation
   2-Oxo-6-aminocaproate => H2O + H+ + delta1-Piperideine-2-carboxylate  (cytosol)

Phenylalanine, tyrosine and tryptophan biosynthesis
1. prephenate hydro-lyase (decarboxylating; phenylpyruvate-forming), EC 4.2.1.51, 4.2.1.91
   H+ + Prephenate => H2O + CO2 + Phenylpyruvate  (cytosol)
   Genes: 575596_._3_._peg_._1514
2. L-arogenate hydro-lyase (decarboxylating; L-phenylalanine-forming), EC 4.2.1.51, 4.2.1.91
   H+ + Pretyrosine => H2O + CO2 + L-Phenylalanine  (cytosol)
   Genes: 575596_._3_._peg_._1514

Flavone and flavonol biosynthesis
1. S-Adenosyl-L-methionine:5,7,4'-trihydroxyflavone 4'-O-methyltransferase, EC 2.1.1.75
   S-Adenosyl-L-methionine + Apigenin <=> S-Adenosyl-homocysteine + H+ + Acacetin  (cytosol)
   Genes: 575596_._3_._peg_._1313

Butanoate metabolism
1. (R)-Acetoin racemase, EC 5.1.2.4
   ACTN <=> (S)-Acetoin  (cytosol)
   Genes: 575596_._3_._peg_._1270

Streptomycin biosynthesis
1. ATP:streptomycin 6-phosphotransferase, EC 2.7.1.72
   ATP + Streptomycin <=> ADP + Streptomycin 6-phosphate  (cytosol)
   Genes: 575596_._3_._peg_._836 or 575596_._3_._peg_._837

rubber biosynthesis
1. Farnesyl diphosphate:Isopentenyl diphosphate farnesyl cistransferase, EC 2.5.1.-
   Isopentenyldiphosphate + Farnesyldiphosphate => PPi + H+ + trans,trans,cis-Geranylgeranyl diphosphate  (cytosol)
   Genes: 575596_._3_._peg_._1320

Nitrogen metabolism
1. nitrite:NADP+ oxidoreductase, EC 1.7.1.2, 1.7.1.3
   H2O + NADP + Nitrite <=> NADPH + H+ + Nitrate  (cytosol)
   Genes: 575596_._3_._peg_._788

sophoraflavanone G biosynthesis
1. dimethylallyl-diphosphate:leachianone-G 2''-dimethylallyltransferase, EC 2.5.1.71
   DMAPP + Leachianone G <=> PPi + H+ + Sophoraflavanone G  (cytosol)
   Genes: 575596_._3_._peg_._1537

heterolactic fermentation
1. rxn11040, EC 1.1.1.343, 1.1.1.44
   NAD + 6-Phospho-D-gluconate <=> NADH + CO2 + D-Ribulose5-phosphate  (cytosol)
   Genes: 575596_._3_._peg_._879

ATP biosynthesis
1. F(1)-ATPase, EC 3.6.3.14, 7.1.2.2
   ADP [cytosol] + Phosphate [cytosol] + 4 H+ [extracellular] <=> H2O [cytosol] + ATP [cytosol] + 3 H+ [cytosol]
   Genes: 575596_._3_._peg_._20 and 575596_._3_._peg_._21 and 575596_._3_._peg_._22 and 575596_._3_._peg_._23 and 575596_._3_._peg_._24

D-Alanine metabolism
1. alanine racemase, EC 5.1.1.1
   L-Alanine <=> D-Alanine  (cytosol)
   Genes: 575596_._3_._peg_._499 or 575596_._3_._peg_._959
2. D-AlanineD-Alanine ligase (ADP-forming), EC 6.3.2.4
   ATP + 2 D-Alanine => ADP + Phosphate + H+ + Ala-Ala  (cytosol)

Citrate cycle (TCA cycle)
1. (S)-malate hydro-lyase (fumarate-forming), EC 4.2.1.2
   L-Malate <=> H2O + Fumarate  (cytosol)
   Genes: 575596_._3_._peg_._1679

Lipopolysaccharide biosynthesis
1. CTP:3-deoxy-D-manno-octulosonate cytidylyltransferase, EC 2.7.7.38
   CTP + KDO => PPi + H+ + CMP-KDO  (cytosol)
   Genes: 575596_._3_._peg_._1321

superpathway of methylglyoxal degradation
1. D-lactate dehydrogenase, EC 1.1.-.-, 1.1.2.4, 1.1.5.-
   D-Lactate + Ubiquinone-8 => Pyruvate + Ubiquinol-8  (cytosol)
   Genes: 575596_._3_._peg_._998

aerobic respiration I (cytochrome c)
1. dihydronicotinamide adenine dinucleotide-coenzyme Q reductase, EC 1.6.5.2, 1.6.5.3, 1.6.5.9
   NADH + H+ + Ubiquinone-8 => NAD + Ubiquinol-8  (cytosol)
   Genes: 575596_._3_._peg_._1482

dibenzothiophene desulfurization
1. 2'-hydroxybiphenyl-2-sulfinate sulfohydrolase, EC 3.13.1.3
   H2O + 2'-Hydroxybiphenyl-2-sulfinate <=> Sulfite + 2-Biphenylol  (cytosol)
   Genes: 575596_._3_._peg_._1048

lactose degradation II
1. 3-Ketolactose galactohydrolase, EC 3.2.1.23
   H2O + 3-Ketolactose <=> beta-D-Glucose + 3-Keto-beta-D-galactose  (cytosol)
   Genes: 575596_._3_._peg_._1089

Carotenoid biosynthesis
1. violaxanthin-neoxanthin isomerase (epoxide-opening), EC 5.3.99.9
   Violaxanthin <=> Neoxanthin  (cytosol)
   Genes: 575596_._3_._peg_._571 or 575596_._3_._peg_._771
2. violaxanthin-neoxanthin isomerase (epoxide-opening), EC 5.3.99.9
   9'-cis-Neoxanthin <=> 9-cis-Violaxanthin  (cytosol)
   Genes: 575596_._3_._peg_._571 or 575596_._3_._peg_._771

Cyanoamino acid metabolism
1. (Z)-phenylacetaldehyde-oxime hydro-lyase, EC 4.99.1.7
   (Z)-Phenylacetaldehyde oxime <=> H2O + Benzyl cyanide  (cytosol)
   Genes: 575596_._3_._peg_._499

Valine, leucine and isoleucine degradation
1. acetyl-CoA:propanoyl-CoA 2-C-acetyltransferase, EC 2.3.1.16, 2.3.1.9
   Acetyl-CoA + Propionyl-CoA <=> CoA + 2-Methylacetoacetyl-CoA  (cytosol)
   Genes: 575596_._3_._peg_._219
2. L-leucine:NAD+ oxidoreductase(deaminating), EC 1.4.1.9
   H2O + NAD + L-Leucine => NADH + NH3 + H+ + 4MOP  (cytosol)

Metabolism of xenobiotics by cytochrome P450
1. Trichloroethanol:NAD+ oxidoreductase, EC 1.1.1.1
   NADH + H+ + Chloral hydrate <=> H2O + NAD + Trichloroethanol  (cytosol)
   Genes: 575596_._3_._peg_._2030 or 575596_._3_._peg_._2031 or 575596_._3_._peg_._257 or 575596_._3_._peg_._275

Glycerolipid metabolism
1. ATP:glycerol 3-phosphotransferase, EC 2.7.1.30
   ATP + Glycerol <=> ADP + H+ + Glycerol-3-phosphate  (cytosol)
   Genes: 575596_._3_._peg_._1054
2. Glycerol:NAD+ oxidoreductase, EC 1.1.1.-, 1.1.1.1, 1.1.1.21
   NAD + Glycerol <=> NADH + H+ + D-Glyceraldehyde  (cytosol)
   Genes: 575596_._3_._peg_._2030 or 575596_._3_._peg_._2031 or 575596_._3_._peg_._257 or 575596_._3_._peg_._275

Glycosphingolipid biosynthesis - ganglio series
1. CMP-N-acetylneuraminate:alpha-N-acetylneuraminyl-2,3-beta-D-galactoside alpha-2,8-N-acetylneuraminyltransferase, EC 2.4.99.8
   CMP-N-acetylneuraminate + GM3 <=> CMP + H+ + GD3  (cytosol)
   Genes: 575596_._3_._peg_._1258
2. D-Galactosyl-N-acetyl-D-galactosaminyl-(N-acetylneuraminyl)-D- galactosyl-D-glucosylceramide galactohydrolase, EC 3.2.1.23
   H2O + GM1 <=> Galactose + GM2  (cytosol)
   Genes: 575596_._3_._peg_._1089

Benzoate degradation
1. 4-Carboxymuconolactone carboxy-lyase, EC 4.1.1.44
   H+ + 4-Carboxymuconolactone => CO2 + 3-oxoadipate-enol-lactone  (cytosol)
   Genes: 575596_._3_._peg_._2023 or 575596_._3_._peg_._2024
2. 4-hydroxybenzoate,NADPH:oxygen oxidoreductase (1-hydroxylating, decarboxylating), EC 1.14.13.64
   H2O + NADP + CO2 + Quinol => NADPH + O2 + 2 H+ + 4-Hydroxybenzoate  (cytosol)

L-methionine salvage from L-homocysteine
1. S-methylmethionine homocysteine transmethylase, EC 2.1.1.10
   Homocysteine + S-Methyl-L-methionine <=> 2 L-Methionine + H+  (cytosol)
   Genes: 575596_._3_._peg_._1702

vicianin bioactivation
1. rxn02604, EC 3.2.1.119
   Mandelonitrile + Vicianose <=> H2O + (R)-Vicianin  (cytosol)
   Genes: 575596_._3_._peg_._1933

L-lysine biosynthesis V
1. rxn04658, EC 1.2.1.-
   NADPH + H+ + N2-Acetyl-L-aminoadipyl-delta-phosphate => NADP + Phosphate + N2-Acetyl-L-aminoadipate semialdehyde  (cytosol)
   Genes: 575596_._3_._peg_._327

Drug metabolism - other enzymes
1. 5'-deoxy-5-fluorocytidine aminohydrolase, EC 3.5.4.5
   H2O + H+ + 5'-Deoxy-5-fluorocytidine <=> NH3 + Doxifluridine  (cytosol)
   Genes: 575596_._3_._peg_._1255

C5-Branched dibasic acid metabolism
1. methyloxaloacetate carboxy-lyase (2-oxobutanoate-forming), EC 4.1.1.3
   CO2 + 2-Oxobutyrate <=> H+ + Methyloxaloacetate  (cytosol)
   Genes: 575596_._3_._peg_._1787

sedoheptulose bisphosphate bypass
1. ATP:Sedoheptulose 7-phosphate 1-phosphotransferase, EC 2.7.1.11
   ATP + Sedoheptulose7-phosphate <=> ADP + H+ + Sedoheptulose 1,7-bisphosphate  (cytosol)
   Genes: 575596_._3_._peg_._1629 or (575596_._3_._peg_._836 or 575596_._3_._peg_._837)

pentose phosphate pathway (oxidative branch) I
1. D-glucose-6-phosphate:NADP+ 1-oxidoreductase, EC 1.1.1.363, 1.1.1.49
   NADP + D-glucose-6-phosphate <=> NADPH + H+ + 6-phospho-D-glucono-1-5-lactone  (cytosol)
   Genes: 575596_._3_._peg_._704

Folate biosynthesis
1. 7,8-dihydropteroate:L-glutamate ligase (ADP-forming), EC 6.3.2.12, 6.3.2.17
   ATP + L-Glutamate + Dihydropteroate => ADP + Phosphate + H+ + Dihydrofolate  (cytosol)
   Genes: 575596_._3_._peg_._392 and 575596_._3_._peg_._392
2. Tetrahydrofolate:L-glutamate gamma-ligase (ADP-forming), EC 6.3.2.17
   ATP + L-Glutamate + Tetrahydrofolate => ADP + Phosphate + H+ + THF-L-glutamate  (cytosol)
   Genes: 575596_._3_._peg_._392 and 575596_._3_._peg_._392

superpathway of pentose and pentitol degradation
1. D-Arabinonate hydro-lyase, EC 4.2.1.5
   D-Arabinonate <=> H2O + 2-Dehydro-3-deoxy-D-xylonate  (cytosol)
   Genes: 575596_._3_._peg_._193 or 575596_._3_._peg_._1951 or 575596_._3_._peg_._1952

Valine, leucine and isoleucine biosynthesis
1. L-Isoleucine:NAD+ oxidoreductase(deaminating), EC 1.4.1.9
   H2O + NAD + L-Isoleucine => NADH + NH3 + H+ + 3MOP  (cytosol)

L-leucine degradation I
1. 4-methyl-2-oxopentanoate:NAD+ oxidoreductase (CoA-mehtylpropanoylating), EC 1.2.1.25
   NAD + CoA + 4MOP => NADH + CO2 + Isovaleryl-CoA  (cytosol)

superpathway of chorismate metabolism
1. 1,4-dihydroxy-2-naphthoate octaprenyltransferase, EC 2.5.1.74
   1-4-Dihydroxy-2-naphthoate + Farnesylfarnesylgeraniol => CO2 + PPi + 2-Demethylmenaquinol 8  (cytosol)
2. S-adenosylmethione:2-demthylmenaquinole methyltransferase (menaquinone 8), EC 2.1.1.163
   S-Adenosyl-L-methionine + 2-Demethylmenaquinol 8 => S-Adenosyl-homocysteine + H+ + Menaquinol 8  (cytosol)

enterobacterial common antigen biosynthesis
1. UDP-N-acetyl-D-glucosamine:undecaprenyl-phosphate N-acetyl-D-glucosamine phosphotransferase, EC 2.7.8.33
   UDP-N-acetylglucosamine + Undecaprenylphosphate => UMP + Undecaprenyl diphospho N-acetyl-glucosamine  (cytosol)

L-isoleucine degradation I
1. (S)-3-methyl-2-oxopentanoate:NAD+ 2-oxidoreductase (CoA-methylbutanoylating), EC 1.2.1.-, 1.2.1.25
   NAD + CoA + 3MOP => NADH + CO2 + 2-Methylbutyryl-CoA  (cytosol)

Fatty acid biosynthesis
1. FabH, EC 2.3.1.180
   CoA + CO2 + Acetoacetyl-ACP => Acetyl-CoA + Malonyl-acyl-carrierprotein-  (cytosol)
2. fatty-acyl-ACP hydrolase, EC 3.1.2.14
   ocdca + ACP => H2O + Octadecanoyl-ACP  (cytosol)